Glycine, serine, alanine, and threonine metabolism in Brevibacillus agri 5 2
Subsystem of AGORA2 Brevibacillus agri 5 2, a genome-scale metabolic model of Brevibacillus agri 5 2, version 2.01. It holds 27 reactions and 44 genes.

reaction | equation | compartment | EC | gene rule | PMID
aspartate kinase, irreversible | L-aspartate + ATP → 4-Phospho-L-aspartate + ADP | cytosol | - | (g.240096.CDS.1712 or g.240096.CDS.3206 or g.240096.CDS.922) or g.240096.CDS.1110 | -
aspartate-semialdehyde dehydrogenase | L-Aspartate 4-semialdehyde + NADP+ + phosphate ⇌ 4-Phospho-L-aspartate + H+ + NADPH | cytosol | 1.2.1.11 | g.240096.CDS.3175 or g.240096.CDS.3175 | -
Choline sulfate sulfohydrolase | Choline sulfate + H2O → Choline + H+ + sulfate | cytosol | 3.1.6.6 | g.240096.CDS.999 | -
choline dehydrogenase | Choline + NAD+ → betaine aldehyde + H+ + NADH | cytosol | 1.1.1.-, 1.1.1.1 | g.240096.CDS.5375 or g.240096.CDS.2521 or g.240096.CDS.1492 or g.240096.CDS.3683 or g.240096.CDS.1897 or g.240096.CDS.5261 or g.240096.CDS.503 or g.240096.CDS.3380 or g.240096.CDS.3927 | -
betaine-aldehyde dehydrogenase | betaine aldehyde + H2O + NAD+ → glycine betaine + 2 H+ + NADH | cytosol | 1.2.1.8 | g.240096.CDS.2821 | -
betaine-aldehyde dehydrogenase | betaine aldehyde + H2O + NADP+ → glycine betaine + 2 H+ + NADPH | cytosol | 1.2.1.8 | g.240096.CDS.2821 | -
pro-D[c]:oxygen oxidoreductase (deaminating) | O2 + D-proline → 1-pyrroline-2-carboxylate + Hydrogen peroxide + H+ | cytosol | 1.4.3.3 | g.240096.CDS.1622 | -
homoserine dehydrogenase (NADH) | L-homoserine + NAD+ ⇌ L-Aspartate 4-semialdehyde + H+ + NADH | cytosol | 1.1.1.3 | (g.240096.CDS.4815 or g.240096.CDS.3243 or g.240096.CDS.1864) or (g.240096.CDS.4815 or g.240096.CDS.3243 or g.240096.CDS.1864) | -
homoserine dehydrogenase (NADPH) | L-homoserine + NADP+ ⇌ L-Aspartate 4-semialdehyde + H+ + NADPH | cytosol | 1.1.1.3 | (g.240096.CDS.3243 or g.240096.CDS.4815 or g.240096.CDS.1864) or (g.240096.CDS.3243 or g.240096.CDS.4815 or g.240096.CDS.1864) | -
homoserine kinase | ATP + L-homoserine → ADP + H+ + O-phosphonato-L-homoserine(2-) | cytosol | 2.7.1.39 | g.240096.CDS.3879 | -
Threonine Synthase | H2O + O-phosphonato-L-homoserine(2-) → phosphate + L-threonine | cytosol | 4.2.3.1 | g.240096.CDS.3413 | -
Threonine Aldolase | L-threonine ⇌ Acetaldehyde + Glycine | cytosol | 4.1.2.5 | g.240096.CDS.4405 or g.240096.CDS.1977 | -
glycine-cleavage complex | Glycine + H+ + Lipoylprotein → S-Aminomethyldihydrolipoylprotein + CO2 | cytosol | 1.4.4.2 | (g.240096.CDS.336 or g.240096.CDS.625) or g.240096.CDS.757 | -
glycine cleavage complex | S-Aminomethyldihydrolipoylprotein + 5,6,7,8-Tetrahydrofolate → Dihydrolipolprotein + 5,10-Methylenetetrahydrofolate + Ammonium | cytosol | 2.1.2.10 | (g.240096.CDS.879 and g.240096.CDS.1131) or g.240096.CDS.1190 | -
glycine-cleavage complex | Dihydrolipolprotein + NAD+ → H+ + Lipoylprotein + NADH | cytosol | 1.8.1.4 | (unknown gene and g.240096.CDS.1131) or (g.240096.CDS.757 and g.240096.CDS.1131 and (g.240096.CDS.625 or g.240096.CDS.336)) | -
glycine C-acetyltransferase | Acetyl-CoA + Glycine ⇌ L-2-amino-3-oxobutanoic acid + CoA | cytosol | 2.3.1.29 | g.240096.CDS.4138 | -
L-threonine dehydrogenase | NAD+ + L-threonine → L-2-amino-3-oxobutanoic acid + H+ + NADH | cytosol | 1.1.1.103 | g.240096.CDS.4464 or g.240096.CDS.4464 | -
L-Threonine Deaminase | L-threonine → 2-Oxobutanoate + Ammonium | cytosol | 4.3.1.19 | g.240096.CDS.2510 | -
3-Phospho-D-glycerateNAD+ 2-oxidoreductase | 3-Phospho-D-glycerate + NAD+ ⇌ 3-phosphonatooxypyruvate(3-) + H+ + NADH | cytosol | 1.1.1.95 | g.240096.CDS.30 or g.240096.CDS.223 | -
Phosphoserine Phosphatase (L-Serine) | H2O + O-Phospho-L-serine → phosphate + L-serine | cytosol | 3.1.3.3 | g.240096.CDS.681 | -
L-Serine hydro-lyase (adding homocysteine) | Hydrogen sulfide + L-serine → L-cysteine + H2O | cytosol | - | g.240096.CDS.770 | -
glycine hydroxymethyltransferase | L-serine + 5,6,7,8-Tetrahydrofolate → Glycine + H2O + 5,10-Methylenetetrahydrofolate | cytosol | - | g.240096.CDS.480 or g.240096.CDS.662 | -
serine-pyruvate aminotransferase | Pyruvate + L-serine ⇌ L-alanine + 3-hydroxypyruvate | cytosol | 2.6.1.51 | g.240096.CDS.1699 and g.240096.CDS.1699 | -
glycerate dehydrogenase | H+ + 3-hydroxypyruvate + NADH ⇌ D-glycerate + NAD+ | cytosol | 1.1.1.29 | g.240096.CDS.292 or g.240096.CDS.292 or g.240096.CDS.292 | -
Glycerate dehydrogenase (NADP) | H+ + 3-hydroxypyruvate + NADPH ⇌ D-glycerate + NADP+ | cytosol | 1.1.1.79, 1.1.1.81 | g.240096.CDS.292 or g.240096.CDS.292 | -
sarcosine oxidase | H2O + O2 + Sarcosine → formaldehyde + Glycine + Hydrogen peroxide | cytosol | 1.5.3.1 | unknown gene and (g.240096.CDS.1719 or g.240096.CDS.1826) | -
d_Serine deaminase | D-serine → Ammonium + Pyruvate | cytosol | 4.3.1.18 | g.240096.CDS.1959 | -